Pathway: Mycolic acid biosynthesis - Enterobacter lignolyticus G5
KEGG pathway kle00074
Organism: Enterobacter lignolyticus G5 (Prokaryotes > Bacteria > Enterobacteria > Pluralibacter)
Genes are placed on KEGG's reference pathway by orthology. The organism may not use every step.
Class: Metabolism > Lipid metabolism

[Reactions]
- Malonyl-CoA + Acyl-carrier protein => Malonyl-[acyl-carrier protein]. Malonyl-CoA + Acyl-carrier protein <=> CoA + Malonyl-[acyl-carrier protein] (R01626, EC 2.3.1.39). Catalysed by [acyl-carrier-protein] S-malonyltransferase: AO703_08685.
- Apo-[acyl-carrier protein] => Acyl-carrier protein. CoA + Apo-[acyl-carrier protein] <=> Adenosine 3',5'-bisphosphate + Acyl-carrier protein (R01625, EC 2.7.8.7). Catalysed by holo-[acyl-carrier protein] synthase: acpS (AO703_15910); enterobactin synthetase component D / holo-[acyl-carrier protein] synthase: AO703_06185.

[Other genes on the map]
- AO703_08695: acyl carrier protein [K02078]
- AO703_20075: acyl carrier protein [K02078]
- AO703_20080: acyl carrier protein [K02078]
